# Cardiolipin Biosynthesis CL(i-12:0/13:0/13:0/23:0) (SMP0669315)

Organism: Rattus norvegicus
Category: Metabolite Pathway / Metabolic
Propagated by homology from SMP0227852

## Description
Cardiolipin (CL) is an important component of the inner mitochondrial membrane where it constitutes about 20% of the total lipid composition. It is essential for the optimal function of numerous enzymes that are involved in mitochondrial energy metabolism (Wikipedia). Cardiolipin biosynthesis occurs mainly in the mitochondria, but there also exists an alternative synthesis route for CDP-diacylglycerol that takes place in the endoplasmic reticulum. This second route may supplement this pathway. All membrane-localized enzymes are coloured dark green in the image. First, dihydroxyacetone phosphate (or glycerone phosphate) from glycolysis is used by the cytosolic enzyme glycerol-3-phosphate dehydrogenase [NAD(+)] to synthesize sn-glycerol 3-phosphate. Second, the mitochondrial outer membrane enzyme glycerol-3-phosphate acyltransferase esterifies an acyl-group to the sn-1 position of sn-glycerol 3-phosphate to form 1-acyl-sn-glycerol 3-phosphate (lysophosphatidic acid or LPA). Third, the enzyme 1-acyl-sn-glycerol-3-phosphate acyltransferase converts LPA into phosphatidic acid (PA or 1,2-diacyl-sn-glycerol 3-phosphate) by esterifying an acyl-group to the sn-2 position of the glycerol backbone. PA is then transferred to the inner mitochondrial membrane to continue cardiolipin synthesis. Fourth, magnesium-dependent phosphatidate cytidylyltransferase catalyzes the conversion of PA into CDP-diacylglycerol. Fifth, CDP-diacylglycerol--glycerol-3-phosphate 3-phosphatidyltransferase synthesizes phosphatidylglycerophosphate (PGP). Sixth, phosphatidylglycerophosphatase and protein-tyrosine phosphatase dephosphorylates PGP to form phosphatidylglycerol (PG). Last, cardiolipin synthase catalyzes the synthesis of cardiolipin by transferring a phosphatidyl group from a second CDP-diacylglycerol to PG. It requires a divalent metal cation cofactor.

## References
PMID 15057822, PMID 22673903, PMID 15489334, PMID 15632090